Pathway: Metabolic pathways - Planococcus sp. MB-3u-03 (part 3 of 6)
KEGG pathway plx01100
Organism: Planococcus sp. MB-3u-03 (Prokaryotes > Bacteria > Bacilli > Planococcus)
The steps and any description are KEGG's general ones. This genome's genes are matched to them by orthology.

Lysine biosynthesis, acetyl-DAP pathway, aspartate => lysine (module M00525, partly present):
4) (2S,4S)-4-Hydroxy-2,3,4,5-tetrahydrodipicolinate <=> 2,3,4,5-Tetrahydrodipicolinate. 2,3,4,5-Tetrahydrodipicolinate + NAD+ + H2O <=> (2S,4S)-4-Hydroxy-2,3,4,5-tetrahydrodipicolinate + NADH + H+ (R04198, EC 1.17.1.8). Catalysed by 4-hydroxy-tetrahydrodipicolinate reductase: CW734_10620. Alternatively: 2,3,4,5-Tetrahydrodipicolinate + NADP+ + H2O <=> (2S,4S)-4-Hydroxy-2,3,4,5-tetrahydrodipicolinate + NADPH + H+ (R04199, EC 1.17.1.8). Catalysed by 4-hydroxy-tetrahydrodipicolinate reductase: CW734_10620.
5) 2,3,4,5-Tetrahydrodipicolinate <=> N-Acetyl-L-2-amino-6-oxopimelate. 2,3,4,5-Tetrahydrodipicolinate + Acetyl-CoA + H2O <=> N-Acetyl-L-2-amino-6-oxopimelate + CoA (R04364, EC 2.3.1.89). Catalysed by tetrahydrodipicolinate N-acetyltransferase: dapD (CW734_11975).
6) N-Acetyl-L-2-amino-6-oxopimelate <=> N6-Acetyl-LL-2,6-diaminoheptanedioate. N6-Acetyl-LL-2,6-diaminoheptanedioate + 2-Oxoglutarate <=> N-Acetyl-L-2-amino-6-oxopimelate + L-Glutamate (R04467, EC 2.6.1.-). Catalysed by aminotransferase: CW734_12610.
7) N6-Acetyl-LL-2,6-diaminoheptanedioate <=> LL-2,6-Diaminoheptanedioate. Reaction R02733. No gene is listed for this step.
8) LL-2,6-Diaminoheptanedioate <=> meso-2,6-Diaminoheptanedioate (R02735, EC 5.1.1.7). Catalysed by diaminopimelate epimerase: dapF (CW734_10270).
9) meso-2,6-Diaminoheptanedioate <=> L-Lysine. meso-2,6-Diaminoheptanedioate <=> L-Lysine + CO2 (R00451, EC 4.1.1.20). Catalysed by diaminopimelate decarboxylase: lysA (CW734_10885).

Citrate cycle (TCA cycle, Krebs cycle) (module M00009, partly present):
1) Acetyl-CoA + Oxaloacetate <=> Citrate. Citrate + CoA <=> Acetyl-CoA + H2O + Oxaloacetate (R00351, EC 2.3.3.1, 2.3.3.5). Catalysed by citrate synthase: CW734_02085, CW734_10125.
2) Citrate <=> Isocitrate. Reaction R01325 then R01900 or R01324. No gene is listed for this step.
3) Isocitrate <=> 2-Oxoglutarate. Reaction R01899 then R00268 or R00267 or R00709. No gene is listed for this step.
4) 2-Oxoglutarate + Enzyme N6-(lipoyl)lysine => [Dihydrolipoyllysine-residue succinyltransferase] S-succinyldihydrolipoyllysine. Reaction R00621 then R03316 or R01700. No gene is listed for this step.
5) [Dihydrolipoyllysine-residue succinyltransferase] S-succinyldihydrolipoyllysine => Succinyl-CoA + Enzyme N6-(dihydrolipoyl)lysine. Succinyl-CoA + Enzyme N6-(dihydrolipoyl)lysine <=> CoA + [Dihydrolipoyllysine-residue succinyltransferase] S-succinyldihydrolipoyllysine (R02570, EC 2.3.1.61). Catalysed by 2-oxoglutarate dehydrogenase E2 component (dihydrolipoamide succinyltransferase): CW734_10255.
6) Enzyme N6-(dihydrolipoyl)lysine <=> Enzyme N6-(lipoyl)lysine. Enzyme N6-(dihydrolipoyl)lysine + NAD+ <=> Enzyme N6-(lipoyl)lysine + NADH + H+ (R07618, EC 1.8.1.4). Catalysed by dihydrolipoyl dehydrogenase: lpdA (CW734_09300), lpdA (CW734_11885).
7) Succinyl-CoA <=> Succinate. ATP + Succinate + CoA <=> ADP + Orthophosphate + Succinyl-CoA (R00405, EC 6.2.1.5). Catalysed by succinyl-CoA synthetase alpha subunit: CW734_11295; succinyl-CoA synthetase beta subunit: CW734_11300. Alternatively: Succinyl-CoA + Acetate <=> Acetyl-CoA + Succinate (R10343, EC 2.8.3.18). Catalysed by succinyl-CoA:acetate CoA-transferase: CW734_15855, CW734_15865.
8) Succinate <=> Fumarate. Quinone + Succinate <=> Hydroquinone + Fumarate (R02164, EC 1.3.5.1). Catalysed by succinate dehydrogenase flavoprotein subunit: CW734_08250; succinate dehydrogenase iron-sulfur subunit: CW734_08255; succinate dehydrogenase cytochrome b subunit: CW734_08245.
9) Fumarate <=> (S)-Malate. (S)-Malate <=> Fumarate + H2O (R01082, EC 4.2.1.2). Catalysed by fumarate hydratase, class II: fumC (CW734_03215).
10) (S)-Malate <=> Oxaloacetate. (S)-Malate + NAD+ <=> Oxaloacetate + NADH + H+ (R00342, EC 1.1.1.37). Catalysed by malate dehydrogenase: mdh (CW734_08030). Alternatively: (S)-Malate + Quinone <=> Oxaloacetate + Hydroquinone (R00361, EC 1.1.5.4). Catalysed by malate dehydrogenase (quinone): mqo (CW734_17645).

Heme biosynthesis, plants and bacteria, glutamate => heme (module M00121, partly present):
1) L-Glutamate <=> L-Glutamyl-tRNA(Glu). tRNA(Glu) + L-Glutamate + ATP <=> L-Glutamyl-tRNA(Glu) + Diphosphate + AMP (R05578, EC 6.1.1.24). Catalysed by nondiscriminating glutamyl-tRNA synthetase: CW734_01695.
2) L-Glutamyl-tRNA(Glu) <=> (S)-4-Amino-5-oxopentanoate. L-Glutamyl-tRNA(Glu) + NADPH + H+ <=> (S)-4-Amino-5-oxopentanoate + tRNA(Glu) + NADP+ (R04109, EC 1.2.1.70). Catalysed by glutamyl-tRNA reductase: CW734_08390.
3) (S)-4-Amino-5-oxopentanoate <=> 5-Aminolevulinate. Reaction R02272. No gene is listed for this step.
4) 5-Aminolevulinate <=> Porphobilinogen. 2 5-Aminolevulinate <=> Porphobilinogen + 2 H2O (R00036, EC 4.2.1.24). Catalysed by porphobilinogen synthase: CW734_08410.
5) Porphobilinogen <=> Hydroxymethylbilane. Reaction R00084. No gene is listed for this step.
6) Hydroxymethylbilane <=> Uroporphyrinogen III. Hydroxymethylbilane <=> Uroporphyrinogen III + H2O (R03165, EC 4.2.1.75). Catalysed by uroporphyrinogen-III synthase: CW734_08405.
7) Uroporphyrinogen III <=> Coproporphyrinogen III. Uroporphyrinogen III <=> Coproporphyrinogen III + 4 CO2 (R03197, EC 4.1.1.37). Catalysed by uroporphyrinogen decarboxylase: CW734_06800.
8) Coproporphyrinogen III <=> Protoporphyrinogen IX. Coproporphyrinogen III + 2 S-Adenosyl-L-methionine <=> Protoporphyrinogen IX + 2 CO2 + 2 L-Methionine + 2 5'-Deoxyadenosine (R06895, EC 1.3.98.3). Catalysed by oxygen-independent coproporphyrinogen III oxidase: CW734_08855.
9) Protoporphyrinogen IX <=> Protoporphyrin. Protoporphyrinogen IX + 3 Oxygen <=> Protoporphyrin + 3 Hydrogen peroxide (R03222, EC 1.3.3.4). Catalysed by protoporphyrinogen/coproporphyrinogen III oxidase: CW734_02655.
10) Protoporphyrin <=> Heme. Protoporphyrin + Fe2+ <=> Heme + 2 H+ (R00310, EC 4.98.1.1). Catalysed by protoporphyrin/coproporphyrin ferrochelatase: hemH (CW734_06805).

Pimeloyl-ACP biosynthesis, BioC-BioH pathway, malonyl-ACP => pimeloyl-ACP (module M00572, partly present):
1) Malonyl-[acyl-carrier protein] <=> Malonyl-[acp] methyl ester. Reaction R09543. No gene is listed for this step.
2) Malonyl-[acp] methyl ester <=> 3-Ketoglutaryl-[acp] methyl ester. Malonyl-[acp] methyl ester + Malonyl-[acyl-carrier protein] <=> 3-Ketoglutaryl-[acp] methyl ester + CO2 + Acyl-carrier protein (R10115, EC 2.3.1.179). Catalysed by 3-oxoacyl-[acyl-carrier-protein] synthase II: fabF.
3) 3-Ketoglutaryl-[acp] methyl ester <=> 3-Hydroxyglutaryl-[acp] methyl ester. 3-Ketoglutaryl-[acp] methyl ester + NADPH + H+ <=> 3-Hydroxyglutaryl-[acp] methyl ester + NADP+ (R10116, EC 1.1.1.100). Catalysed by 3-oxoacyl-[acyl-carrier protein] reductase: CW734_03060, CW734_04400, CW734_05550, CW734_11090, CW734_11375, CW734_16845.
4) 3-Hydroxyglutaryl-[acp] methyl ester <=> Enoylglutaryl-[acp] methyl ester. 3-Hydroxyglutaryl-[acp] methyl ester <=> Enoylglutaryl-[acp] methyl ester + H2O (R10117, EC 4.2.1.59). Catalysed by 3-hydroxyacyl-[acyl-carrier-protein] dehydratase: fabZ.
5) Enoylglutaryl-[acp] methyl ester <=> Glutaryl-[acp] methyl ester. Enoylglutaryl-[acp] methyl ester + NADPH + H+ <=> Glutaryl-[acp] methyl ester + NADP+ (R10118, EC 1.3.1.10). Catalysed by enoyl-[acyl-carrier protein] reductase I: CW734_12160.
6) Glutaryl-[acp] methyl ester <=> 3-Ketopimeloyl-[acp] methyl ester. Glutaryl-[acp] methyl ester + Malonyl-[acyl-carrier protein] <=> 3-Ketopimeloyl-[acp] methyl ester + CO2 + Acyl-carrier protein (R10119, EC 2.3.1.179). Catalysed by 3-oxoacyl-[acyl-carrier-protein] synthase II: fabF.
7) 3-Ketopimeloyl-[acp] methyl ester <=> 3-Hydroxypimeloyl-[acp] methyl ester. 3-Ketopimeloyl-[acp] methyl ester + NADPH + H+ <=> 3-Hydroxypimeloyl-[acp] methyl ester + NADP+ (R10120, EC 1.1.1.100). Catalysed by 3-oxoacyl-[acyl-carrier protein] reductase: CW734_03060, CW734_04400, CW734_05550, CW734_11090, CW734_11375, CW734_16845.
8) 3-Hydroxypimeloyl-[acp] methyl ester <=> Enoylpimeloyl-[acp] methyl ester. 3-Hydroxypimeloyl-[acp] methyl ester <=> Enoylpimeloyl-[acp] methyl ester + H2O (R10121, EC 4.2.1.59). Catalysed by 3-hydroxyacyl-[acyl-carrier-protein] dehydratase: fabZ.
9) Enoylpimeloyl-[acp] methyl ester <=> Pimeloyl-[acyl-carrier protein] methyl ester. Enoylpimeloyl-[acp] methyl ester + NADPH + H+ <=> Pimeloyl-[acyl-carrier protein] methyl ester + NADP+ (R10122, EC 1.3.1.10). Catalysed by enoyl-[acyl-carrier protein] reductase I: CW734_12160.
10) Pimeloyl-[acyl-carrier protein] methyl ester <=> Pimeloyl-[acyl-carrier protein]. Reaction R09725. No gene is listed for this step.

Methionine biosynthesis, aspartate => homoserine => methionine (module M00017, partly present):
1) L-Aspartate <=> 4-Phospho-L-aspartate. Reaction R00480 (CW734_08240, CW734_12595), as in step 1 of module M00525.
2) 4-Phospho-L-aspartate <=> L-Aspartate 4-semialdehyde. Reaction R02291. No gene is listed for this step.
3) L-Aspartate 4-semialdehyde <=> L-Homoserine. L-Homoserine + NAD+ <=> L-Aspartate 4-semialdehyde + NADH + H+ (R01773, EC 1.1.1.3). Catalysed by homoserine dehydrogenase: CW734_05925, CW734_12590. Alternatively: L-Homoserine + NADP+ <=> L-Aspartate 4-semialdehyde + NADPH + H+ (R01775, EC 1.1.1.3). Catalysed by homoserine dehydrogenase: CW734_05925, CW734_12590.
4) L-Homoserine <=> O-Succinyl-L-homoserine. Succinyl-CoA + L-Homoserine <=> CoA + O-Succinyl-L-homoserine (R01777, EC 2.3.1.46). Catalysed by homoserine O-acetyltransferase/O-succinyltransferase: CW734_14870.
5) O-Succinyl-L-homoserine <=> L-Cystathionine. O-Succinyl-L-homoserine + L-Cysteine <=> L-Cystathionine + Succinate (R03260, EC 2.5.1.48). Catalysed by cystathionine gamma-synthase: CW734_05915, CW734_12390.
6) From the product of step 3: L-Homoserine <=> O-Phospho-L-homoserine. Reaction R01771. No gene is listed for this step.
7) O-Phospho-L-homoserine <=> L-Cystathionine. Reaction R13363. No gene is listed for this step.
8) L-Cystathionine <=> L-Homocysteine. L-Cystathionine + H2O <=> L-Homocysteine + Ammonia + Pyruvate (R01286, EC 4.4.1.13). Catalysed by cysteine-S-conjugate beta-lyase: CW734_12840; cysteine-S-conjugate beta-lyase: CW734_07360, CW734_13230.
9) L-Homocysteine <=> L-Methionine. 5-Methyltetrahydrofolate + L-Homocysteine <=> Tetrahydrofolate + L-Methionine (R00946, EC 2.1.1.13). Catalysed by methionine synthase / methylenetetrahydrofolate reductase (NADH): CW734_04120.

C5 isoprenoid biosynthesis, non-mevalonate pathway (module M00096, partly present):
1) D-Glyceraldehyde 3-phosphate + Pyruvate <=> 1-Deoxy-D-xylulose 5-phosphate. Pyruvate + D-Glyceraldehyde 3-phosphate <=> 1-Deoxy-D-xylulose 5-phosphate + CO2 (R05636, EC 2.2.1.7). Catalysed by 1-deoxy-D-xylulose-5-phosphate synthase: CW734_09245.
2) 1-Deoxy-D-xylulose 5-phosphate <=> 2-C-Methyl-D-erythritol 4-phosphate. Reaction R05688. No gene is listed for this step.
3) 2-C-Methyl-D-erythritol 4-phosphate <=> 4-(Cytidine 5'-diphospho)-2-C-methyl-D-erythritol. 2-C-Methyl-D-erythritol 4-phosphate + CTP <=> 4-(Cytidine 5'-diphospho)-2-C-methyl-D-erythritol + Diphosphate (R05633, EC 2.7.7.60). Catalysed by 2-C-methyl-D-erythritol 4-phosphate cytidylyltransferase: ispD (CW734_01685).
4) 4-(Cytidine 5'-diphospho)-2-C-methyl-D-erythritol <=> 2-Phospho-4-(cytidine 5'-diphospho)-2-C-methyl-D-erythritol. 4-(Cytidine 5'-diphospho)-2-C-methyl-D-erythritol + ATP <=> 2-Phospho-4-(cytidine 5'-diphospho)-2-C-methyl-D-erythritol + ADP (R05634, EC 2.7.1.148). Catalysed by 4-diphosphocytidyl-2-C-methyl-D-erythritol kinase: CW734_01415.
5) 2-Phospho-4-(cytidine 5'-diphospho)-2-C-methyl-D-erythritol <=> 2-C-Methyl-D-erythritol 2,4-cyclodiphosphate. 2-Phospho-4-(cytidine 5'-diphospho)-2-C-methyl-D-erythritol <=> 2-C-Methyl-D-erythritol 2,4-cyclodiphosphate + CMP (R05637, EC 4.6.1.12). Catalysed by 2-C-methyl-D-erythritol 2,4-cyclodiphosphate synthase: CW734_01690.
6) 2-C-Methyl-D-erythritol 2,4-cyclodiphosphate <=> 1-Hydroxy-2-methyl-2-butenyl 4-diphosphate. 2-C-Methyl-D-erythritol 2,4-cyclodiphosphate + 2 Reduced ferredoxin <=> 1-Hydroxy-2-methyl-2-butenyl 4-diphosphate + H2O + 2 Oxidized ferredoxin (R08689, EC 1.17.7.1). Catalysed by (E)-4-hydroxy-3-methylbut-2-enyl-diphosphate synthase: CW734_09035. Alternatively: 1-Hydroxy-2-methyl-2-butenyl 4-diphosphate + H2O + Oxidized flavodoxin <=> 2-C-Methyl-D-erythritol 2,4-cyclodiphosphate + Reduced flavodoxin (R10859, EC 1.17.7.3). Catalysed by (E)-4-hydroxy-3-methylbut-2-enyl-diphosphate synthase: CW734_09035.
7) 1-Hydroxy-2-methyl-2-butenyl 4-diphosphate <=> Isopentenyl diphosphate. Reaction R05884. No gene is listed for this step.
8) Isopentenyl diphosphate <=> Dimethylallyl diphosphate (R01123, EC 5.3.3.2). Catalysed by isopentenyl-diphosphate Delta-isomerase: CW734_10755.

Heme biosynthesis, bacteria, glutamyl-tRNA => coproporphyrin III => heme (module M00926, partly present):
1) L-Glutamyl-tRNA(Glu) <=> (S)-4-Amino-5-oxopentanoate. Reaction R04109 (CW734_08390), as in step 2 of module M00121.
2) (S)-4-Amino-5-oxopentanoate <=> 5-Aminolevulinate. Reaction R02272. No gene is listed for this step.
3) 5-Aminolevulinate <=> Porphobilinogen. Reaction R00036 (CW734_08410), as in step 4 of module M00121.
4) Porphobilinogen <=> Hydroxymethylbilane. Reaction R00084. No gene is listed for this step.
5) Hydroxymethylbilane <=> Uroporphyrinogen III. Reaction R03165 (CW734_08405), as in step 6 of module M00121.
6) Uroporphyrinogen III <=> Coproporphyrinogen III. Reaction R03197 (CW734_06800), as in step 7 of module M00121.
7) Coproporphyrinogen III <=> Coproporphyrin III. Coproporphyrinogen III + 3 Oxygen <=> Coproporphyrin III + 3 Hydrogen peroxide (R04178, EC 1.3.3.15). Catalysed by protoporphyrinogen/coproporphyrinogen III oxidase: CW734_02655.
8) Coproporphyrin III <=> Fe-coproporphyrin III. Fe-coproporphyrin III + 2 H+ <=> Coproporphyrin III + Fe2+ (R11329, EC 4.99.1.9). Catalysed by protoporphyrin/coproporphyrin ferrochelatase: hemH.
9) Fe-coproporphyrin III <=> Heme. Fe-coproporphyrin III + 2 Hydrogen peroxide <=> Heme + 2 CO2 + 4 H2O (R11522, EC 1.3.98.5). Catalysed by hydrogen peroxide-dependent heme synthase: CW734_14515.

De novo pyrimidine biosynthesis, glutamine (+ PRPP) => UMP (module M00051, partly present):
1) L-Glutamine <=> Carbamoyl phosphate. 2 ATP + L-Glutamine + HCO3- + H2O <=> 2 ADP + Orthophosphate + L-Glutamate + Carbamoyl phosphate (R00575, EC 6.3.5.5). Catalysed by carbamoyl-phosphate synthase large subunit: CW734_11535; carbamoyl-phosphate synthase small subunit: CW734_01485, CW734_11540.
2) Carbamoyl phosphate <=> N-Carbamoyl-L-aspartate. Carbamoyl phosphate + L-Aspartate <=> Orthophosphate + N-Carbamoyl-L-aspartate (R01397, EC 2.1.3.2). Catalysed by aspartate carbamoyltransferase catalytic subunit: CW734_11550.
3) N-Carbamoyl-L-aspartate <=> (S)-Dihydroorotate. (S)-Dihydroorotate + H2O <=> N-Carbamoyl-L-aspartate (R01993, EC 3.5.2.3). Catalysed by dihydroorotase: CW734_11545.
4) (S)-Dihydroorotate <=> Orotate. (S)-Dihydroorotate + NAD+ <=> Orotate + H+ + NADH (R01869, EC 1.3.1.14). Catalysed by dihydroorotate dehydrogenase electron transfer subunit: CW734_11530; dihydroorotate dehydrogenase (NAD+) catalytic subunit: CW734_11525.
5) Orotate + 5-Phospho-alpha-D-ribose 1-diphosphate <=> Orotidine 5'-phosphate. Orotidine 5'-phosphate + Diphosphate <=> Orotate + 5-Phospho-alpha-D-ribose 1-diphosphate (R01870, EC 2.4.2.10). Catalysed by orotate phosphoribosyltransferase: CW734_11515.
6) Orotidine 5'-phosphate <=> UMP. Orotidine 5'-phosphate <=> UMP + CO2 (R00965, EC 4.1.1.23). Catalysed by orotidine-5'-phosphate decarboxylase: CW734_11520.

Leucine degradation, leucine => acetoacetate + acetyl-CoA (module M00036, partly present):
1) L-Leucine <=> 4-Methyl-2-oxopentanoate. L-Leucine + 2-Oxoglutarate <=> 4-Methyl-2-oxopentanoate + L-Glutamate (R01090, EC 2.6.1.42). Catalysed by branched-chain amino acid aminotransferase: CW734_01800, CW734_17610.
2) 4-Methyl-2-oxopentanoate + Enzyme N6-(lipoyl)lysine => [Dihydrolipoyllysine-residue (2-methylpropanoyl)transferase] S-(3-methylbutanoyl)dihydrolipoyllysine. 4-Methyl-2-oxopentanoate + Thiamin diphosphate <=> 3-Methyl-1-hydroxybutyl-ThPP + CO2 (R07601, EC 1.2.4.4). Catalysed by 2-oxoisovalerate dehydrogenase E1 component subunit alpha: CW734_09305; 2-oxoisovalerate dehydrogenase E1 component subunit beta: CW734_09310. Then: 3-Methyl-1-hydroxybutyl-ThPP + Enzyme N6-(lipoyl)lysine <=> [Dihydrolipoyllysine-residue (2-methylpropanoyl)transferase] S-(3-methylbutanoyl)dihydrolipoyllysine + Thiamin diphosphate (R07602, EC 1.2.4.4). Catalysed by 2-oxoisovalerate dehydrogenase E1 component subunit alpha: CW734_09305; 2-oxoisovalerate dehydrogenase E1 component subunit beta: CW734_09310.
3) [Dihydrolipoyllysine-residue (2-methylpropanoyl)transferase] S-(3-methylbutanoyl)dihydrolipoyllysine <=> 3-Methylbutanoyl-CoA + Enzyme N6-(dihydrolipoyl)lysine. Reaction R04097. No gene is listed for this step.
4) Enzyme N6-(dihydrolipoyl)lysine <=> Enzyme N6-(lipoyl)lysine. Reaction R07618 (lpdA), as in step 6 of module M00009.
5) From the product of step 3: 3-Methylbutanoyl-CoA <=> 3-Methylcrotonyl-CoA. 3-Methylbutanoyl-CoA + FAD <=> 3-Methylcrotonyl-CoA + FADH2 (R04095, EC 1.3.8.7). Catalysed by acyl-CoA dehydrogenase: CW734_03530, CW734_15210.
6) 3-Methylcrotonyl-CoA <=> 3-Methylglutaconyl-CoA. Reaction R04138. No gene is listed for this step.
7) 3-Methylglutaconyl-CoA <=> (S)-3-Hydroxy-3-methylglutaryl-CoA. Reaction R02085. No gene is listed for this step.
8) (S)-3-Hydroxy-3-methylglutaryl-CoA <=> Acetoacetate. (S)-3-Hydroxy-3-methylglutaryl-CoA <=> Acetyl-CoA + Acetoacetate (R01360, EC 4.1.3.4). Catalysed by hydroxymethylglutaryl-CoA lyase: CW734_10940, CW734_17280.

NAD biosynthesis, tryptophan => quinolinate => NAD (module M00912, partly present):
1) L-Tryptophan <=> L-Formylkynurenine. L-Tryptophan + Oxygen <=> L-Formylkynurenine (R00678, EC 1.13.11.11). Catalysed by tryptophan 2,3-dioxygenase: kynA (CW734_14725).
2) L-Formylkynurenine <=> L-Kynurenine. L-Formylkynurenine + H2O <=> Formate + L-Kynurenine (R01959, EC 3.5.1.9). Catalysed by arylformamidase: kynB (CW734_06665), CW734_09545, CW734_13370.
3) L-Kynurenine <=> 3-Hydroxy-L-kynurenine. Reaction R01960. No gene is listed for this step.
4) 3-Hydroxy-L-kynurenine <=> 3-Hydroxyanthranilate. 3-Hydroxy-L-kynurenine + H2O <=> 3-Hydroxyanthranilate + L-Alanine (R02668, EC 3.7.1.3). Catalysed by kynureninase: kynU (CW734_06660).
5) 3-Hydroxyanthranilate <=> 2-Amino-3-carboxymuconate semialdehyde. Reaction R02665. No gene is listed for this step.
6) 2-Amino-3-carboxymuconate semialdehyde <=> Quinolinate. Quinolinate + H2O <=> 2-Amino-3-carboxymuconate semialdehyde (R04293). Non-enzymatic.
7) Quinolinate <=> Nicotinate D-ribonucleotide. Reaction R03348 (CW734_05285), as in step 3 of module M00115.
8) Nicotinate D-ribonucleotide <=> Deamino-NAD+. Reaction R03005 (nadD), as in step 4 of module M00115.
9) Deamino-NAD+ <=> NAD+. Reaction R00189 (CW734_05945), as in step 5 of module M00115.

Methylcitrate cycle (module M00982, partly present):
1) Oxaloacetate + Propanoyl-CoA <=> 2-Methylcitrate. 2-Methylcitrate + CoA <=> Propanoyl-CoA + Oxaloacetate + H2O (R00931, EC 2.3.3.5). Catalysed by 2-methylcitrate synthase: CW734_10125.
2) 2-Methylcitrate <=> 2-Methyl-trans-aconitate. Reaction R11263. No gene is listed for this step.
3) 2-Methyl-trans-aconitate <=> (Z)-But-2-ene-1,2,3-tricarboxylate. Reaction R11264. No gene is listed for this step.
4) (Z)-But-2-ene-1,2,3-tricarboxylate <=> (2S,3R)-3-Hydroxybutane-1,2,3-tricarboxylate. Reaction R04425. No gene is listed for this step.
5) (2S,3R)-3-Hydroxybutane-1,2,3-tricarboxylate <=> Succinate. (2S,3R)-3-Hydroxybutane-1,2,3-tricarboxylate <=> Pyruvate + Succinate (R00409, EC 4.1.3.30). Catalysed by isocitrate/methylisocitrate lyase: CW734_12640.
6) Succinate <=> Fumarate. Reaction R02164 (CW734_08250, CW734_08255, CW734_08245), as in step 8 of module M00009.
7) Fumarate <=> (S)-Malate. Reaction R01082 (fumC), as in step 9 of module M00009.
8) (S)-Malate <=> Oxaloacetate. Reaction R00342 (mdh), as in step 10 of module M00009. Alternatively: Reaction R00361 (mqo), as in step 10 of module M00009.

Tryptophan biosynthesis, chorismate => tryptophan (module M00023, partly present):
1) Chorismate <=> Anthranilate. Chorismate + Ammonia <=> Anthranilate + Pyruvate + H2O (R00985, EC 4.1.3.27). Catalysed by anthranilate synthase component I: trpE (CW734_02560); anthranilate synthase component II: CW734_02565. Alternatively: Chorismate + L-Glutamine <=> Anthranilate + Pyruvate + L-Glutamate (R00986, EC 4.1.3.27). Catalysed by anthranilate synthase component I: trpE; anthranilate synthase component II: CW734_02565.
2) Anthranilate <=> N-(5-Phospho-D-ribosyl)anthranilate. Reaction R01073. No gene is listed for this step.
3) N-(5-Phospho-D-ribosyl)anthranilate <=> 1-(2-Carboxyphenylamino)-1-deoxy-D-ribulose 5-phosphate (R03509, EC 5.3.1.24). Catalysed by phosphoribosylanthranilate isomerase: CW734_03550.
4) 1-(2-Carboxyphenylamino)-1-deoxy-D-ribulose 5-phosphate <=> Indoleglycerol phosphate. 1-(2-Carboxyphenylamino)-1-deoxy-D-ribulose 5-phosphate <=> Indoleglycerol phosphate + CO2 + H2O (R03508, EC 4.1.1.48). Catalysed by indole-3-glycerol phosphate synthase: CW734_03545.
5) Indoleglycerol phosphate <=> L-Tryptophan. L-Serine + Indoleglycerol phosphate <=> L-Tryptophan + D-Glyceraldehyde 3-phosphate + H2O (R02722, EC 4.2.1.20). Catalysed by tryptophan synthase alpha chain: CW734_03555; tryptophan synthase beta chain: CW734_03550.

Semi-phosphorylative Entner-Doudoroff pathway, gluconate => glycerate-3P (module M00308, partly present):
1) D-Gluconic acid <=> 2-Dehydro-3-deoxy-D-gluconate. Reaction R01538. No gene is listed for this step.
2) 2-Dehydro-3-deoxy-D-gluconate <=> 2-Dehydro-3-deoxy-6-phospho-D-gluconate. ATP + 2-Dehydro-3-deoxy-D-gluconate <=> ADP + 2-Dehydro-3-deoxy-6-phospho-D-gluconate (R01541, EC 2.7.1.45). Catalysed by 2-dehydro-3-deoxygluconokinase: CW734_04685.
3) 2-Dehydro-3-deoxy-6-phospho-D-gluconate <=> D-Glyceraldehyde 3-phosphate + Pyruvate (R05605, EC 4.1.2.14). Catalysed by 2-dehydro-3-deoxyphosphogluconate aldolase / (4S)-4-hydroxy-2-oxoglutarate aldolase: CW734_04690.
4) D-Glyceraldehyde 3-phosphate <=> 3-Phospho-D-glyceroyl phosphate. Reaction R01061 (gap, CW734_08080), as in step 6 of module M00001. Alternatively: Reaction R01063 (CW734_08080), as in step 6 of module M00001.
5) 3-Phospho-D-glyceroyl phosphate <=> 3-Phospho-D-glycerate. Reaction R01512 (pgk), as in step 7 of module M00001.

Guanine ribonucleotide biosynthesis, IMP => GDP,GTP (module M00050, partly present):
1) IMP <=> Xanthosine 5'-phosphate. IMP + NAD+ + H2O <=> Xanthosine 5'-phosphate + NADH + H+ (R01130, EC 1.1.1.205). Catalysed by IMP dehydrogenase: CW734_01235.
2) Xanthosine 5'-phosphate <=> GMP. ATP + Xanthosine 5'-phosphate + Ammonia <=> AMP + Diphosphate + GMP (R01230, EC 6.3.5.2). Catalysed by GMP synthase (glutamine-hydrolysing): CW734_05965. Alternatively: ATP + Xanthosine 5'-phosphate + L-Glutamine + H2O <=> AMP + Diphosphate + GMP + L-Glutamate (R01231, EC 6.3.5.2). Catalysed by GMP synthase (glutamine-hydrolysing): CW734_05965.
3) GMP <=> GDP. ATP + GMP <=> ADP + GDP (R00332, EC 2.7.4.8). Catalysed by guanylate kinase: CW734_11480.
4) GDP <=> GTP. Reaction R00330. No gene is listed for this step.

Deoxyribonucleotide biosynthesis, ADP/GDP/CDP/UDP => dATP/dGTP/dCTP/dUTP (module M00053, partly present):
1) ADP <=> dADP. dADP + Thioredoxin disulfide + H2O <=> Thioredoxin + ADP (R02017, EC 1.17.4.1). Catalysed by ribonucleoside-diphosphate reductase alpha chain: CW734_09185, CW734_17380; ribonucleoside-diphosphate reductase beta chain: CW734_17375.
2) dADP <=> dATP. Reaction R01137. No gene is listed for this step.
3) New starting compound: GDP <=> dGDP. dGDP + Thioredoxin disulfide + H2O <=> GDP + Thioredoxin (R02019, EC 1.17.4.1). Catalysed by ribonucleoside-diphosphate reductase alpha chain: CW734_09185, CW734_17380; ribonucleoside-diphosphate reductase beta chain: CW734_17375.
4) dGDP <=> dGTP. Reaction R01857. No gene is listed for this step.
5) New starting compound: CDP <=> dCDP. dCDP + Thioredoxin disulfide + H2O <=> Thioredoxin + CDP (R02024, EC 1.17.4.1). Catalysed by ribonucleoside-diphosphate reductase alpha chain: CW734_09185, CW734_17380; ribonucleoside-diphosphate reductase beta chain: CW734_17375.
6) dCDP <=> dCTP. Reaction R02326. No gene is listed for this step.
7) New starting compound: UDP <=> dUDP. dUDP + Thioredoxin disulfide + H2O <=> Thioredoxin + UDP (R02018, EC 1.17.4.1). Catalysed by ribonucleoside-diphosphate reductase alpha chain: CW734_09185, CW734_17380; ribonucleoside-diphosphate reductase beta chain: CW734_17375.
8) dUDP <=> dUTP. Reaction R02331. No gene is listed for this step.

Fatty acid biosynthesis, initiation (module M00082, partly present):
1) Acetyl-CoA <=> Malonyl-CoA. ATP + Acetyl-CoA + HCO3- <=> ADP + Orthophosphate + Malonyl-CoA (R00742, EC 6.4.1.2). Catalysed by acetyl-CoA carboxylase, biotin carboxylase subunit: CW734_11690; acetyl-CoA carboxylase biotin carboxyl carrier protein: CW734_09205, CW734_11685.
2) Malonyl-CoA <=> Malonyl-[acyl-carrier protein]. Malonyl-CoA + Acyl-carrier protein <=> CoA + Malonyl-[acyl-carrier protein] (R01626, EC 2.3.1.39). Catalysed by [acyl-carrier-protein] S-malonyltransferase: fabD (CW734_11380).
3) From the substrate of step 1: Acetyl-CoA <=> Acetyl-[acyl-carrier protein]. Reaction R01624. No gene is listed for this step.
4) Acetyl-[acyl-carrier protein] + Malonyl-[acyl-carrier protein] <=> Acetoacetyl-[acp]. Reaction R04355 (fabF), as in step 1 of module M00083.
Alternative to steps 3-4: Acetyl-CoA + Malonyl-[acyl-carrier protein] <=> Acetoacetyl-[acp]. Acetyl-CoA + Malonyl-[acyl-carrier protein] <=> Acetoacetyl-[acp] + CoA + CO2 (R10707, EC 2.3.1.180). Catalysed by 3-oxoacyl-[acyl-carrier-protein] synthase III: CW734_12295.

Adenine ribonucleotide degradation, AMP => Urate (module M00958, partly present):
1) AMP <=> IMP. Reaction R00181. No gene is listed for this step.
2) IMP <=> Inosine. IMP + H2O <=> Inosine + Orthophosphate (R01126, EC 3.1.3.5). Catalysed by 5'-nucleotidase / UDP-sugar diphosphatase: CW734_14010.
3) From the substrate of step 1: AMP <=> Adenosine. AMP + H2O <=> Adenosine + Orthophosphate (R00183, EC 3.1.3.5). Catalysed by 5'-nucleotidase / UDP-sugar diphosphatase: CW734_14010.
4) Adenosine <=> Inosine. Adenosine + H2O <=> Inosine + Ammonia (R01560, EC 3.5.4.4). Catalysed by purine-nucleoside/S-methyl-5'-thioadenosine phosphorylase / adenosine deaminase: CW734_17620.
5) Inosine <=> Hypoxanthine. Inosine + Orthophosphate <=> Hypoxanthine + alpha-D-Ribose 1-phosphate (R01863, EC 2.4.2.1). Catalysed by purine-nucleoside phosphorylase: deoD (CW734_10305); purine-nucleoside/S-methyl-5'-thioadenosine phosphorylase / adenosine deaminase: CW734_17620.
6) Hypoxanthine <=> Xanthine. Reaction R01768 or R01769. No gene is listed for this step.
7) Xanthine <=> Urate. Reaction R02103 or R02107. No gene is listed for this step.

Ornithine-ammonia cycle (module M00978, partly present):
1) Ammonia <=> L-Glutamine. ATP + L-Glutamate + Ammonia <=> ADP + Orthophosphate + L-Glutamine (R00253, EC 6.3.1.2). Catalysed by glutamine synthetase: glnA (CW734_10995).
2) L-Glutamine <=> Carbamoyl phosphate. Reaction R00575 (CW734_11535, CW734_01485, CW734_11540), as in step 1 of module M00051.
3) Carbamoyl phosphate <=> L-Citrulline. Carbamoyl phosphate + L-Ornithine <=> Orthophosphate + L-Citrulline (R01398, EC 2.1.3.3). Catalysed by ornithine carbamoyltransferase: argF (CW734_01475).
4) L-Citrulline <=> N-(L-Arginino)succinate. Reaction R01954. No gene is listed for this step.
5) N-(L-Arginino)succinate <=> L-Arginine. N-(L-Arginino)succinate <=> Fumarate + L-Arginine (R01086, EC 4.3.2.1). Catalysed by argininosuccinate lyase: argH (CW734_09780).
6) L-Arginine <=> CO2 + Ammonia. Reaction R13308. No gene is listed for this step.

Phenylalanine biosynthesis, chorismate => phenylpyruvate => phenylalanine (module M00024, partly present):
1) Chorismate <=> Prephenate (R01715, EC 5.4.99.5). Catalysed by chorismate mutase: aroH (CW734_10685); chorismate mutase: CW734_08585; 3-deoxy-7-phosphoheptulonate synthase / chorismate mutase: CW734_07805.
2) Prephenate <=> Phenylpyruvate. Prephenate <=> Phenylpyruvate + H2O + CO2 (R01373, EC 4.2.1.51). Catalysed by prephenate dehydratase: CW734_08590.
3) Phenylpyruvate <=> L-Phenylalanine. L-Phenylalanine + 2-Oxoglutarate <=> Phenylpyruvate + L-Glutamate (R00694, EC 2.6.1.1, 2.6.1.9). Catalysed by aspartate aminotransferase: CW734_10570; histidinol-phosphate aminotransferase: CW734_02595.

Tyrosine biosynthesis, chorismate => HPP => tyrosine (module M00025, partly present):
1) Chorismate <=> Prephenate. Reaction R01715 (aroH, CW734_08585, CW734_07805), as in step 1 of module M00024.
2) Prephenate <=> 3-(4-Hydroxyphenyl)pyruvate. Prephenate + NAD+ <=> 3-(4-Hydroxyphenyl)pyruvate + CO2 + NADH + H+ (R01728, EC 1.3.1.12). Catalysed by prephenate dehydrogenase: CW734_10680.
3) 3-(4-Hydroxyphenyl)pyruvate <=> L-Tyrosine. L-Tyrosine + 2-Oxoglutarate <=> 3-(4-Hydroxyphenyl)pyruvate + L-Glutamate (R00734, EC 2.6.1.1, 2.6.1.9). Catalysed by aspartate aminotransferase: CW734_10570; histidinol-phosphate aminotransferase: CW734_02595.

Adenine ribonucleotide biosynthesis, IMP => ADP,ATP (module M00049, partly present):
1) IMP <=> N6-(1,2-Dicarboxyethyl)-AMP. GTP + IMP + L-Aspartate <=> GDP + Orthophosphate + N6-(1,2-Dicarboxyethyl)-AMP (R01135, EC 6.3.4.4). Catalysed by adenylosuccinate synthase: CW734_17985.
2) N6-(1,2-Dicarboxyethyl)-AMP <=> AMP. N6-(1,2-Dicarboxyethyl)-AMP <=> Fumarate + AMP (R01083, EC 4.3.2.2). Catalysed by adenylosuccinate lyase: CW734_06010.
3) AMP <=> ADP. ATP + AMP <=> 2 ADP (R00127, EC 2.7.4.3). Catalysed by adenylate kinase: CW734_01955.
4) ADP <=> ATP. Reaction R00331. No gene is listed for this step.

Pyrimidine ribonucleotide biosynthesis, UMP => UDP/UTP,CDP/CTP (module M00052, partly present):
1) UMP <=> UDP. ATP + UMP <=> ADP + UDP (R00158, EC 2.7.4.22). Catalysed by uridylate kinase: CW734_11240.
2) UDP <=> UTP. Reaction R00156. No gene is listed for this step.
3) UTP <=> CTP. ATP + UTP + Ammonia <=> ADP + Orthophosphate + CTP (R00571, EC 6.3.4.2). Catalysed by CTP synthase: CW734_14360. Alternatively: ATP + UTP + L-Glutamine + H2O <=> ADP + Orthophosphate + CTP + L-Glutamate (R00573, EC 6.3.4.2). Catalysed by CTP synthase: CW734_14360.
4) CTP <=> CDP. Reaction R00570. No gene is listed for this step.

Polyamine biosynthesis, arginine => agmatine => putrescine => spermidine (module M00133, partly present):
1) L-Arginine <=> Agmatine. L-Arginine <=> Agmatine + CO2 (R00566, EC 4.1.1.19). Catalysed by arginine decarboxylase: CW734_11875.
2) Agmatine <=> Putrescine. Agmatine + H2O <=> Putrescine + Urea (R01157, EC 3.5.3.11). Catalysed by agmatinase: speB (CW734_14480).
3) New starting compound: S-Adenosyl-L-methionine <=> S-Adenosylmethioninamine. Reaction R00178 (CW734_08085), as in step 2 of module M00034.
4) S-Adenosylmethioninamine + Putrescine <=> Spermidine. Reaction R01920. No gene is listed for this step.

Isoleucine biosynthesis, pyruvate => 2-oxobutanoate (module M00535, partly present):
1) Pyruvate <=> (R)-2-Methylmalate. Reaction R07399. No gene is listed for this step.
2) (R)-2-Methylmalate <=> 2-Methylmaleate. (R)-2-Methylmalate <=> 2-Methylmaleate + H2O (R03896, EC 4.2.1.35). Catalysed by 3-isopropylmalate/(R)-2-methylmalate dehydratase large subunit: leuC; 3-isopropylmalate/(R)-2-methylmalate dehydratase small subunit: leuD.
3) 2-Methylmaleate <=> D-erythro-3-Methylmalate. 2-Methylmaleate + H2O <=> D-erythro-3-Methylmalate (R03898, EC 4.2.1.35). Catalysed by 3-isopropylmalate/(R)-2-methylmalate dehydratase large subunit: leuC; 3-isopropylmalate/(R)-2-methylmalate dehydratase small subunit: leuD.
4) D-erythro-3-Methylmalate <=> 2-Oxobutanoate. 2-Oxobutanoate + CO2 + NADH + H+ <=> D-erythro-3-Methylmalate + NAD+ (R00994, EC 1.1.1.85). Catalysed by 3-isopropylmalate dehydrogenase: leuB.
